Lreu_LR19 (Lactobacillus_reuteri_MM41A_GEM): Carbohydrates and related molecules
Organism: Limosilactobacillus reuteri
4 reactions and 3 genes.
The model file names no subsystems; reactions are grouped by the subsystem or pathway that their identifiers have in BiGG, VMH, KEGG or MetaCyc, so a group may be only a fragment of its pathway.

1. alcohol dehydrogenase (L-glyceraldehyde to glycerol, NADP) (ALCD19_L), EC 1.1.1.372
   L-Glyceraldehyde + H+ + NADPH <-> Glycerol + NADP+  (cytosol)
   Genes: DKZ27_05810

2. arabinose reductase (ARABRr), EC 1.1.1.2, 1.1.1.21
   L-Arabinose + H+ + NADPH <-> L-Arabinitol + NADP+  (cytosol)
   Genes: DKZ27_05810

3. glucose-1-phosphate phosphodismutase (G1PPDM)
   2 D-Glucose 1-phosphate -> D-Glucose 1,6-bisphosphate + D-Glucose  (cytosol)
   Genes: DKZ27_05615

4. B phosphoglucomutase (PGMT_B), EC 5.4.2.6
   Beta D glucose 6 phosphate <-> Beta D Glucose 1 phosphate  (cytosol)
   Genes: DKZ27_05615 or lp_0066_missing